AGORA2 Staphylococcus aureus M0060: genome-scale metabolic model of Staphylococcus aureus M0060 (version 2.01)
AGORA2 reconstructs the metabolism of human-associated microbes: drafts from KBase/ModelSEED refined with the DEMETER pipeline (Heinken et al. 2023, PMID 36658342).

The model has 1409 reactions, 1171 metabolites and 826 genes. Metabolites by compartment: cytosol 1005, extracellular space 166.

Subsystems (reactions, genes):
- Transport, extracellular: 190, 146
- Exchange/demand reaction: 183, 112
- Glycerophospholipid metabolism: 160, 22
- Fatty acid synthesis: 124, 11
- Cell wall biosynthesis: 74, 33
- Nucleotide interconversion: 67, 30
- Valine, leucine, and isoleucine metabolism: 33, 26
- Glycolysis/gluconeogenesis: 33, 33
- Ubiquinone and other terpenoid-quinone biosynthesis: 24, 12
- Arginine and proline metabolism: 24, 25
- Folate metabolism: 24, 18
- Pyrimidine synthesis: 23, 14
- Pyruvate metabolism: 22, 26
- Glycine, serine, alanine, and threonine metabolism: 22, 23
- Citric acid cycle: 21, 21
- Pentose phosphate pathway: 20, 19
- Methionine and cysteine metabolism: 19, 20
- Peptide metabolism: 18, 3
- Histidine metabolism: 17, 16
- Reactions with no subsystem: 15, 20
- Vitamin B2 metabolism: 14, 13
- Aminosugar metabolism: 13, 16
- Thiamine metabolism: 12, 9
- Vitamin B12 metabolism: 11, 3
- CoA synthesis: 11, 10
- Purine synthesis: 11, 12
- Phenylalanine metabolism: 11, 11
- Purine catabolism: 10, 9
- Heme synthesis: 10, 10
- Pyrimidine catabolism: 10, 4
- NAD metabolism: 10, 8
- Galactose metabolism: 9, 6
- Tryptophan metabolism: 9, 14
- Fatty acid oxidation: 9, 8
- Lysine metabolism: 8, 8
- Alanine and aspartate metabolism: 8, 8
- Terpenoid backbone biosynthesis: 8, 5
- Drug metabolism: 7, 4
- Glutamate metabolism: 7, 8
- Glyoxylate and dicarboxylate metabolism: 7, 9
- Glutathione metabolism: 6, 4
- Urea cycle: 6, 7
- Cholesterol metabolism: 6, 5
- Fructose and mannose metabolism: 6, 6
- Propanoate metabolism: 5, 7
- Butanoate metabolism: 5, 5
- Squalene and cholesterol synthesis: 5, 5
- Starch and sucrose metabolism: 5, 3
- Unassigned: 5, 4
- Beta-alanine metabolism: 4, 3
- Nucleotide salvage pathway: 4, 4
- Biotin metabolism: 4, 5
- Pentose and glucuronate interconversions: 3, 3
- Tetrahydrobiopterin metabolism: 3, 2
- Naphthalene degradation: 3, 1
- Inositol phosphate metabolism: 3, 1
- Tyrosine metabolism: 3, 4
- ROS detoxification: 3, 8
- Polycyclic aromatic hydrocarbon degradation: 2, 1
- Vitamin B6 metabolism: 2, 3
- Aminobenzoate degradation: 2, 2
- Methane metabolism: 2, 2
- Oxidative phosphorylation: 2, 5
- tRNA Charging: 2, 2
- Nitrogen metabolism: 2, 1
- Sulfur metabolism: 2, 4
- Benzoate degradation: 1, 1
- Miscellaneous: 1, 0
- Selenoamino acid metabolism: 1, 1
- Biosynthesis of siderophore group nonribosomal peptides: 1, 1
- Lipoate metabolism: 1, 2
- Others: 1, 1